One subsystem of Halopseudomonas (zimmermann-kogadeeva-group/Practical_Metabolic_modelling), a genome-scale metabolic model of an organism or community that the file does not name: 3 reactions and 2 genes.
The model file names no subsystems; reactions are grouped by the subsystem or pathway that their identifiers have in BiGG, VMH, KEGG or MetaCyc, so a group may be only a fragment of its pathway.

- Deamino-NAD+ + H2O -> AMP + 2 H+ + Nicotinate D-ribonucleotide in the cytosol. Deamino-NAD+ nucleotidohydrolase (EC 3.6.1.22, 3.6.1.9), encoded by FOUD01000002_1_47.
- ATP + Deamino-NAD+ + L-Glutamine + H2O -> AMP + L-Glutamate + H+ + Nicotinamide adenine dinucleotide + Diphosphate in the cytosol. Nicotinate-mononucleotide adenylyltransferase (EC 6.3.5.1), encoded by FOUD01000012_1_72.
- Phosphate + N Ribosylnicotinamide <-> H+ + Nicotinamide + Alpha-D-Ribose 1-phosphate in the cytosol. Purine nucleoside phosphorylase (EC 2.4.2.1), no gene assigned.

Subsystem: NAD Metabolism